Aminoacyl-tRNA biosynthesis in Saccharomyces cerevisiae S288C
Subsystem of wProt1 (hongzhonglu/digital_cell_course), a genome-scale metabolic model of Saccharomyces cerevisiae S288C. It holds 36 reactions and 38 genes.
The model file names no subsystems; reactions are grouped by the subsystem or pathway that their identifiers have in BiGG, VMH, KEGG or MetaCyc, so a group may be only a fragment of its pathway.

1. alanyl-tRNA synthetase (No1) (r_0157No1)
   ATP + L-alanine + tRNA(Ala) + 2.31481e-06 prot_P40825 -> Ala-tRNA(Ala) + AMP + diphosphate  (cytoplasm)
   Genes: ALA1 [YOR335C]

2. amidase (arm) (arm_r_0199)
   4-guanidinobutanamide + H2O -> pmet_r_0199  (cytoplasm)
   Genes: AMD2 [YDR242W] or HER2 [YMR293C]

3. arginyl-tRNA synthetase (No1) (r_0209No1)
   ATP + L-arginine + tRNA(Arg) + 1.55183e-05 prot_Q05506 -> AMP + Arg-tRNA(Arg) + diphosphate  (cytoplasm)
   Genes: YDR341C

4. arginyl-tRNA synthetase (No1) (r_0210No1)
   ATP [mitochondrion] + L-arginine [mitochondrion] + tRNA(Arg) [mitochondrion] + 1.55183e-05 prot_P38714 [cytoplasm] -> AMP [mitochondrion] + Arg-tRNA(Arg) [mitochondrion] + diphosphate [mitochondrion]
   Genes: MSR1 [YHR091C]

5. Asparaginyl-tRNA synthetase (No1) (r_0212No1)
   ATP + L-asparagine + tRNA(Asn) + 2.75028e-05 prot_P38707 -> AMP + Asn-tRNA(Asn) + diphosphate  (cytoplasm)
   Genes: DED81 [YHR019C]

6. asparaginyl-tRNA synthetase, miotchondrial (No1) (r_0213No1)
   ATP [mitochondrion] + L-asparagine [mitochondrion] + tRNA(Asn) [mitochondrion] + 2.75028e-05 prot_P25345 [cytoplasm] -> AMP [mitochondrion] + Asn-tRNA(Asn) [mitochondrion] + diphosphate [mitochondrion]
   Genes: SLM5 [YCR024C]

7. Aspartyl-tRNA synthetase (No1) (r_0220No1)
   ATP + L-aspartate + tRNA(Asp) + 4.14594e-05 prot_P04802 -> AMP + Asp-tRNA(Asp) + diphosphate  (cytoplasm)
   Genes: DPS1 [YLL018C]

8. Aspartyl-tRNA synthetase (No1) (r_0221No1)
   ATP [mitochondrion] + L-aspartate [mitochondrion] + tRNA(Asp) [mitochondrion] + 4.14594e-05 prot_P15179 [cytoplasm] -> AMP [mitochondrion] + Asp-tRNA(Asp) [mitochondrion] + diphosphate [mitochondrion]
   Genes: MSD1 [YPL104W]

9. cysteinyl-tRNA synthetase (No1) (r_0313No1)
   ATP + L-cysteine + tRNA(Cys) + 2.69687e-05 prot_P53852 -> AMP + Cys-tRNA(Cys) + diphosphate  (cytoplasm)
   Genes: CRS1 [YNL247W]

10. glutaminyl-tRNA synthetase (No1) (r_0478No1)
   ATP + L-glutamine + tRNA(Gln) + 8.68056e-05 prot_P13188 -> AMP + diphosphate + Gln-tRNA(Gln)  (cytoplasm)
   Genes: GLN4 [YOR168W]

11. glutamyl-tRNA synthetase (No1) (r_0479No1)
   ATP + L-glutamate + tRNA(Glu) + 6.06364e-05 prot_P46655 -> AMP + diphosphate + Glu-tRNA(Glu)  (cytoplasm)
   Genes: GUS1 [YGL245W]

12. glutamyl-tRNA synthetase (No1) (r_0480No1)
   ATP [mitochondrion] + L-glutamate [mitochondrion] + tRNA(Glu) [mitochondrion] + 0.00019984 prot_P48525 [cytoplasm] -> AMP [mitochondrion] + diphosphate [mitochondrion] + Glu-tRNA(Glu) [mitochondrion]
   Genes: MSE1 [YOL033W]

13. glycyl-tRNA synthetase (arm) (arm_r_0512)
   ATP + L-glycine + tRNA(Gly) -> pmet_r_0512  (cytoplasm)
   Genes: GRS1 [YBR121C] or GRS2 [YPR081C]

14. histidyl-tRNA synthetase (No1) (r_0539No1)
   ATP + L-histidine + tRNA(His) + 6.94444e-06 prot_P07263 -> AMP + diphosphate + His-tRNA(His)  (cytoplasm)
   Genes: HTS1 [YPR033C]

15. histidyl-tRNA synthetase (No1) (r_0540No1)
   ATP [mitochondrion] + L-histidine [mitochondrion] + tRNA(His) [mitochondrion] + 6.94444e-06 prot_P07263 [cytoplasm] -> AMP [mitochondrion] + diphosphate [mitochondrion] + His-tRNA(His) [mitochondrion]
   Genes: HTS1 [YPR033C]

16. isoleucyl-tRNA synthetase (No1) (r_0665No1)
   ATP + L-isoleucine + tRNA(Ile) + 3.45495e-06 prot_P09436 -> AMP + diphosphate + Ile-tRNA(Ile)  (cytoplasm)
   Genes: ILS1 [YBL076C]

17. isoleucyl-tRNA synthetase (No1) (r_0666No1)
   ATP [mitochondrion] + L-isoleucine [mitochondrion] + tRNA(Ile) [mitochondrion] + 3.45495e-06 prot_P48526 [cytoplasm] -> AMP [mitochondrion] + diphosphate [mitochondrion] + Ile-tRNA(Ile) [mitochondrion]
   Genes: ISM1 [YPL040C]

18. leucyl-tRNA synthetase (No1) (r_0701No1)
   ATP + L-leucine + tRNA(Leu) + 7.40741e-06 prot_P26637 -> AMP + diphosphate + Leu-tRNA(Leu)  (cytoplasm)
   Genes: CDC60 [YPL160W]

19. leucyl-tRNA synthetase (No1) (r_0702No1)
   ATP [mitochondrion] + L-leucine [mitochondrion] + tRNA(Leu) [mitochondrion] + 7.40741e-06 prot_P11325 [cytoplasm] -> AMP [mitochondrion] + diphosphate [mitochondrion] + Leu-tRNA(Leu) [mitochondrion]
   Genes: NAM2 [YLR382C]

20. lysyl-tRNA synthetase (No1) (r_0711No1)
   ATP + L-lysine + tRNA(Lys) + 6.07829e-06 prot_P15180 -> AMP + diphosphate + Lys-tRNA(Lys)  (cytoplasm)
   Genes: KRS1 [YDR037W]

21. lysyl-tRNA synthetase (No1) (r_0712No1)
   ATP [mitochondrion] + L-lysine [mitochondrion] + tRNA(Lys) [mitochondrion] + 6.07829e-06 prot_P32048 [cytoplasm] -> AMP [mitochondrion] + diphosphate [mitochondrion] + Lys-tRNA(Lys) [mitochondrion]
   Genes: MSK1 [YNL073W]

22. methionyl-tRNA synthetase (No1) (r_0729No1)
   ATP + L-methionine + tRNA(Met) + 0.000677507 prot_P00958 -> AMP + diphosphate + Met-tRNA(Met)  (cytoplasm)
   Genes: MES1 [YGR264C]

23. methionyl-tRNA synthetase (No1) (r_0730No1)
   ATP [mitochondrion] + L-methionine [mitochondrion] + tRNA(Met) [mitochondrion] + 0.000677507 prot_P22438 [cytoplasm] -> AMP [mitochondrion] + diphosphate [mitochondrion] + Met-tRNA(Met) [mitochondrion]
   Genes: MSM1 [YGR171C]

24. methionyl-tRNA formyltransferase (No1) (r_0728No1)
   10-formyl-THF [mitochondrion] + Met-tRNA(Met) [mitochondrion] + 0.00213675 prot_P32785 [cytoplasm] -> fMet-tRNA(fMet) [mitochondrion] + H+ [mitochondrion] + THF [mitochondrion]
   Genes: FMT1 [YBL013W]

25. phenylalanyl-tRNA synthetase (No1) (r_0852No1)
   ATP + L-phenylalanine + tRNA(Phe) + 4.6066e-07 prot_P15625 + 4.6066e-07 prot_P15624 -> AMP + diphosphate + Phe-tRNA(Phe)  (cytoplasm)
   Genes: FRS2 [YFL022C] and FRS1 [YLR060W]

26. phenylalanyl-tRNA synthetase (No1) (r_0853No1)
   ATP [mitochondrion] + L-phenylalanine [mitochondrion] + tRNA(Phe) [mitochondrion] + 4.6066e-07 prot_P08425 [cytoplasm] -> AMP [mitochondrion] + diphosphate [mitochondrion] + Phe-tRNA(Phe) [mitochondrion]
   Genes: MSF1 [YPR047W]

27. prolyl-tRNA synthetase (No1) (r_0941No1)
   ATP + L-proline + tRNA(Pro) + 4.96032e-05 prot_P38708 -> AMP + diphosphate + H+ + Pro-tRNA(Pro)  (cytoplasm)
   Genes: YHR020W

28. seryl-tRNA synthetase (arm) (arm_r_0995)
   ATP + L-serine + tRNA(Ser) -> pmet_r_0995  (cytoplasm)
   Genes: SES1 [YDR023W] or DIA4 [YHR011W]

29. threonyl-tRNA synthetase (No1) (r_1042No1)
   ATP + L-threonine + tRNA(Thr) + 8.3668e-05 prot_P04801 -> AMP + diphosphate + Thr-tRNA(Thr)  (cytoplasm)
   Genes: THS1 [YIL078W]

30. threonyl-tRNA synthetase (No1) (r_1043No1)
   ATP [mitochondrion] + L-threonine [mitochondrion] + tRNA(Thr) [mitochondrion] + 8.3668e-05 prot_P07236 [cytoplasm] -> AMP [mitochondrion] + diphosphate [mitochondrion] + Thr-tRNA(Thr) [mitochondrion]
   Genes: MST1 [YKL194C]

31. tryptophanyl-tRNA synthetase (No1) (r_1057No1)
   ATP + L-tryptophan + tRNA(Trp) + 0.000198413 prot_Q12109 -> AMP + diphosphate + Trp-tRNA(Trp)  (cytoplasm)
   Genes: WRS1 [YOL097C]

32. tryptophanyl-tRNA synthetase (No1) (r_1058No1)
   ATP [mitochondrion] + L-tryptophan [mitochondrion] + tRNA(Trp) [mitochondrion] + 0.000198413 prot_P04803 [cytoplasm] -> AMP [mitochondrion] + diphosphate [mitochondrion] + Trp-tRNA(Trp) [mitochondrion]
   Genes: MSW1 [YDR268W]

33. tyrosyl-tRNA synthetase (No1) (r_1066No1)
   ATP + L-tyrosine + tRNA(Tyr) + 6.03865e-05 prot_P36421 -> AMP + diphosphate + Tyr-tRNA(Tyr)  (cytoplasm)
   Genes: TYS1 [YGR185C]

34. tyrosyl-tRNA synthetase (No1) (r_1067No1)
   ATP [mitochondrion] + L-tyrosine [mitochondrion] + tRNA(Tyr) [mitochondrion] + 6.03865e-05 prot_P48527 [cytoplasm] -> AMP [mitochondrion] + diphosphate [mitochondrion] + Tyr-tRNA(Tyr) [mitochondrion]
   Genes: MSY1 [YPL097W]

35. valyl-tRNA synthetase (No1) (r_1089No1)
   ATP + L-valine + tRNA(Val) + 5.55556e-06 prot_P07806 -> AMP + diphosphate + Val-tRNA(Val)  (cytoplasm)
   Genes: VAS1 [YGR094W]

36. valyl-tRNA synthetase (No1) (r_1090No1)
   ATP [mitochondrion] + L-valine [mitochondrion] + tRNA(Val) [mitochondrion] + 5.55556e-06 prot_P07806 [cytoplasm] -> AMP [mitochondrion] + diphosphate [mitochondrion] + Val-tRNA(Val) [mitochondrion]
   Genes: VAS1 [YGR094W]